One subsystem of AGORA2 Enterococcus faecalis 5952, a genome-scale metabolic model of Enterococcus faecalis 5952, version 2.01: 11 reactions and 12 genes.

1. acyl-carrier protein synthase, EC 2.7.8.7
   apoprotein + CoA -> acyl carrier protein + H+ + adenosine 3,5-bismonophosphate(4-)  (cytosol)
   Genes: UMY_RS12415

2. 3-methyl-2-oxobutanoate hydroxymethyltransferase, EC 2.1.2.11
   3-methyl-2-oxobutanoate + H2O + 5,10-Methylenetetrahydrofolate -> 2-Dehydropantoate + 5,6,7,8-Tetrahydrofolate  (cytosol)
   Genes: 1158670.3.1727.peg

3. 2-dehydropantoate 2-reductase, EC 1.1.1.169
   2-Dehydropantoate + H+ + NADPH -> NADP+ + (R)-Pantoate  (cytosol)
   Genes: 1158670.3.1553.peg or 1158670.3.2169.peg or 1158670.3.411.peg

4. pantothenate synthase, EC 6.3.2.1
   beta-alanine + ATP + (R)-Pantoate -> AMP + H+ + (R)-Pantothenate + Diphosphate  (cytosol)
   Genes: 1158670.3.1726.peg

5. Pantothenate Kinase, EC 2.7.1.33
   ATP + (R)-Pantothenate -> D-4-Phosphopantothenate + ADP + H+  (cytosol)
   Genes: 1158670.3.162_7.peg

6. Phosphopantothenate-Cysteine Ligase, EC 6.3.2.-, 6.3.2.5
   D-4-Phosphopantothenate + ATP + L-cysteine -> N-((R)-4-Phosphopantothenoyl)-L-cysteine + AMP + H+ + Diphosphate  (cytosol)
   Genes: UMY_RS06535

7. Phosphopantothenoylcysteine Decarboxylase, EC 4.1.1.36
   N-((R)-4-Phosphopantothenoyl)-L-cysteine + H+ -> CO2 + Pantetheine 4-phosphate  (cytosol)
   Genes: 1158670.3.2332.peg

8. Phosphopantetheine Adenylyltransferase (Ec 2.7.7.3)
   ATP + H+ + Pantetheine 4-phosphate -> Dephospho-CoA + Diphosphate  (cytosol)
   Genes: 1158670.3.2175_15.peg

9. Dephospho Coenzyme A Kinase, EC 2.7.1.24
   ATP + Dephospho-CoA -> ADP + CoA + H+  (cytosol)
   Genes: 1158670.3.802_12.peg

10. ATP:Pantothenate 4-Phosphotransferase, EC 2.7.1.33
   ATP + pantetheine <-> ADP + H+ + Pantetheine 4-phosphate  (cytosol)
   Genes: 1158670.3.162_7.peg

11. (R)-4-Phosphopantothenate:L-Cysteine Ligase Ec:6.3.2.5
   D-4-Phosphopantothenate + CTP + L-cysteine -> N-((R)-4-Phosphopantothenoyl)-L-cysteine + CMP + H+ + Diphosphate  (cytosol)
   Genes: 1158670.3.2331.peg

Genes: UMY_RS12415, 1158670.3.802_12.peg, 1158670.3.1553.peg, 1158670.3.2169.peg, 1158670.3.411.peg, 1158670.3.1727.peg, 1158670.3.1726.peg, 1158670.3.162_7.peg, 1158670.3.2332.peg, UMY_RS06535, 1158670.3.2175_15.peg, 1158670.3.2331.peg

Subsystem: CoA synthesis